# De Novo Triacylglycerol Biosynthesis TG(a-21:0/a-13:0/i-17:0) (SMP0103203, PW104243)

Organism: Mus musculus
Category: Metabolic

## Description
A triglyceride (TG, triacylglycerol, TAG, or triacylglyceride) is an ester derived from glycerol and three fatty acids. Triglycerides are the main constituents of body fat in humans and other animals, as well as vegetable fat. They are also present in the blood to enable the bidirectional transference of adipose fat and blood glucose from the liver, and are a major component of human skin oils (Wikipedia). De novo biosynthesis of triglycerides is also known as the phosphatidic acid pathway, and it is mainly associated with the liver and adipose tissue. All membrane-localized enzymes are coloured dark green in the image. First, dihydroxyacetone phosphate (or glycerone phosphate) from glycolysis is used by the cytosolic enzyme glycerol-3-phosphate dehydrogenase [NAD(+)] to synthesize sn-glycerol 3-phosphate. Second, the mitochondrial outer membrane enzyme glycerol-3-phosphate acyltransferase esterifies an acyl-group to the sn-1 position of sn-glycerol 3-phosphate to form 1-acyl-sn-glycerol 3-phosphate (lysophosphatidic acid or LPA). The next three steps are localized to the endoplasmic reticulum membrane. The enzyme 1-acyl-sn-glycerol-3-phosphate acyltransferase converts LPA into phosphatidic acid (1,2-diacyl-sn-glycerol 3-phosphate) by esterifying an acyl-group to the sn-2 position of the glycerol backbone. Next, magnesium-dependent phosphatidate phosphatase catalyzes the conversion of phosphatidic acid into diacylglycerol. Last, the enzyme diacylglycerol O-acyltransferase synthesizes triacylglycerol from diacylglycerol and a fatty acyl-CoA.

## Steps
1. NADH + Dihydroxyacetone phosphate + Hydrogen Ion => NAD + Glycerol 3-phosphate; catalysed by Glycerol-3-phosphate dehydrogenase [NAD(+)], cytoplasmic (Gpd1)
2. Anteisoheneicosanoyl-CoA + Glycerol 3-phosphate => Coenzyme A + LPA(a-21:0/0:0); catalysed by Glycerol-3-phosphate acyltransferase 1, mitochondrial (Gpam)
3. Transport: LPA(a-21:0/0:0) [Mitochondrial Outer Membrane] => LPA(a-21:0/0:0) [Endoplasmic Reticulum Membrane]
4. Anteisotridecanoyl-CoA + LPA(a-21:0/0:0) => Coenzyme A + PA(a-21:0/a-13:0); catalysed by 1-acyl-sn-glycerol-3-phosphate acyltransferase beta (Agpat2)
5. PA(a-21:0/a-13:0) + Water => DG(a-21:0/a-13:0/0:0) + Phosphate; catalysed by Phosphatidate phosphatase LPIN1 (Lpin1)
6. DG(a-21:0/a-13:0/0:0) + Isoheptadecanoyl-CoA => Coenzyme A + TG(a-21:0/a-13:0/i-17:0); catalysed by Diacylglycerol O-acyltransferase 1 (Dgat1)

## Linked pathways
Glycolysis via Dihydroxyacetone phosphate

## Proteins
Diacylglycerol O-acyltransferase 1 (Dgat1, Q9Z2A7); Glycerol-3-phosphate acyltransferase 1, mitochondrial (Gpam, Q61586); Phosphatidate phosphatase LPIN1 (Lpin1, Q91ZP3); 1-acyl-sn-glycerol-3-phosphate acyltransferase beta (Agpat2, Q8K3K7); Glycerol-3-phosphate dehydrogenase [NAD(+)], cytoplasmic (Gpd1, P13707)

## Metabolites
Anteisoheneicosanoyl-CoA; Anteisotridecanoyl-CoA; Coenzyme A; DG(a-21:0/a-13:0/0:0); Dihydroxyacetone phosphate; Glycerol 3-phosphate; Hydrogen Ion; Isoheptadecanoyl-CoA; LPA(a-21:0/0:0); NAD; NADH; PA(a-21:0/a-13:0); Phosphate; TG(a-21:0/a-13:0/i-17:0); Water